Paracoccus_seperateNitrification_completeMedia (Riemer1818/cattlelyst_models_2021): D-Alanine metabolism
Organism: Paracoccus denitrificans
3 reactions and 4 genes.
The model file names no subsystems; reactions are grouped by the subsystem or pathway that their identifiers have in BiGG, VMH, KEGG or MetaCyc, so a group may be only a fragment of its pathway.

reaction | equation | compartment | EC | gene rule | PMID
rxn00283_c0: alanine racemase | L-Alanine ⇌ D-Alanine | cytosol_0 | 5.1.1.1 | fig|266.10.peg.2834 or fig|266.10.peg.4005 | -
rxn00849_c0: D-Alanine:2-oxoglutarate aminotransferase | 2-Oxoglutarate + D-Alanine ⇌ Pyruvate + D-Glutamate | cytosol_0 | 2.6.1.21 | fig|266.10.peg.4448 or fig|266.10.peg.751 | -
rxn00851_c0: D-AlanineD-Alanine ligase (ADP-forming) | ATP + 2 D-Alanine → H+ + ADP + Phosphate + Ala-Ala | cytosol_0 | 6.3.2.4 | unknown gene | -

Genes: fig|266.10.peg.4448, fig|266.10.peg.751, fig|266.10.peg.2834, fig|266.10.peg.4005